Generated from BioCyc Pathway/Genome Database (SystemsBioinformatics/pub-data): CDP-diacylglycerol biosynthesis III
Organism: Lactiplantibacillus plantarum WCFS1
6 reactions and 3 genes.

reaction | equation | compartment | EC | gene rule | PMID
GLYC3PDEHYDROGBIOSYN-RXN-GLYCEROL-3P/NAD//DIHYDROXY-ACETONE-PHOSPHATE/NADH/PROTON.57. | glycerone phosphate + NADH + H+ → NAD+ + sn-glycerol 3-phosphate | CCO-CYTOSOL | 1.1.1.94 | lp_0756 | -
acyl phosphate:glycerol-3-phosphate acyltransferase | an acyl phosphate + sn-glycerol 3-phosphate → a 1-acyl-sn-glycerol 3-phosphate + phosphate | CCO-CYTOSOL | 2.3.1.- | lp_1842 | -
1-ACYLGLYCEROL-3-P-ACYLTRANSFER-RXN | an acyl-[acyl-carrier protein] + a 1-acyl-sn-glycerol 3-phosphate → a soluble [acyl-carrier protein] + a 1,2-diacyl-sn-glycerol 3-phosphate | CCO-CYTOSOL | 2.3.1.51 | - | -
CDP diglyceride pyrophosphorylase | a 1,2-diacyl-sn-glycerol 3-phosphate + CTP + H+ → a CDP-diacylglycerol + diphosphate | CCO-CYTOSOL | 2.7.7.41 | lp_2050 | -
GLYC3PDEHYDROGBIOSYN-RXN-GLYCEROL-3P/NADP//DIHYDROXY-ACETONE-PHOSPHATE/NADPH/PROTON.59. | glycerone phosphate + NADPH + H+ → sn-glycerol 3-phosphate + NADP+ | CCO-CYTOSOL | 1.1.1.94 | lp_0756 | -
RXN-9590 | an acyl-[acyl-carrier protein] + phosphate → an acyl phosphate + a soluble [acyl-carrier protein] | CCO-CYTOSOL | 2.3.1.- | - | -

Genes: lp_2050, lp_0756, lp_1842